Cardiolipin Biosynthesis CL(a-13:0/a-25:0/i-17:0/a-25:0)[rac] (SMP0425780)

Organism: Mus musculus
Category: Metabolite Pathway / Metabolic

Description:
Cardiolipin (CL) is an important component of the inner mitochondrial membrane where it constitutes about 20% of the total lipid composition. It is essential for the optimal function of numerous enzymes that are involved in mitochondrial energy metabolism (Wikipedia). Cardiolipin biosynthesis occurs mainly in the mitochondria, but there also exists an alternative synthesis route for CDP-diacylglycerol that takes place in the endoplasmic reticulum. This second route may supplement this pathway. All membrane-localized enzymes are coloured dark green in the image. First, dihydroxyacetone phosphate (or glycerone phosphate) from glycolysis is used by the cytosolic enzyme glycerol-3-phosphate dehydrogenase [NAD(+)] to synthesize sn-glycerol 3-phosphate. Second, the mitochondrial outer membrane enzyme glycerol-3-phosphate acyltransferase esterifies an acyl-group to the sn-1 position of sn-glycerol 3-phosphate to form 1-acyl-sn-glycerol 3-phosphate (lysophosphatidic acid or LPA). Third, the enzyme 1-acyl-sn-glycerol-3-phosphate acyltransferase converts LPA into phosphatidic acid (PA or 1,2-diacyl-sn-glycerol 3-phosphate) by esterifying an acyl-group to the sn-2 position of the glycerol backbone. PA is then transferred to the inner mitochondrial membrane to continue cardiolipin synthesis. Fourth, magnesium-dependent phosphatidate cytidylyltransferase catalyzes the conversion of PA into CDP-diacylglycerol. Fifth, CDP-diacylglycerol--glycerol-3-phosphate 3-phosphatidyltransferase synthesizes phosphatidylglycerophosphate (PGP). Sixth, phosphatidylglycerophosphatase and protein-tyrosine phosphatase dephosphorylates PGP to form phosphatidylglycerol (PG). Last, cardiolipin synthase catalyzes the synthesis of cardiolipin by transferring a phosphatidyl group from a second CDP-diacylglycerol to PG. It requires a divalent metal cation cofactor.

References:
PMID 3027100, PMID 3755721, PMID 3015943, PMID 1721057, PMID 16682971, PMID 16141072